One subsystem of Path2Models BMID000000142001, a genome-scale metabolic model of Vulcanisaeta moutnovskia (strain 768-28): 8 reactions and 12 genes.
The model assigns no subsystems; reactions are grouped by the KEGG pathway of their KEGG reaction, so a group may be only a fragment of its pathway. Arrows are two-way because the pipeline did not curate directions.

- 2-oxoglutarate + L-phenylalanine <-> keto-phenylpyruvate + L-glutamate in the intracellular. L-Phenylalanine:2-oxoglutarate aminotransferase (EC 2.6.1.1, 2.6.1.24, 2.6.1.42, 2.6.1.5, 2.6.1.57, 2.6.1.58, 2.6.1.60, 2.6.1.7, 2.6.1.9), encoded by VMUT_RS00025 [VMUT_0004] or VMUT_RS04020 [VMUT_0778] or VMUT_RS07955 [VMUT_1541] or MetaCyc_GHEG_1359_MONOMER.
- H2O + NAD(+) + L-phenylalanine <-> H(+) + NADH(2-) + NH4(+) + keto-phenylpyruvate in the intracellular. L-phenylalanine:NAD+ oxidoreductase (deaminating) (EC 1.4.1.20, 1.4.1.9), encoded by VMUT_RS00025 [VMUT_0004] or VMUT_RS04020 [VMUT_0778] or VMUT_RS07955 [VMUT_1541].
- H(+) + NADH(2-) + acetyl-CoA(4-) <-> CoA + acetaldehyde + NAD(+) in the intracellular. acetaldehyde:NAD+ oxidoreductase (CoA-acetylating) (EC 1.2.1.10), encoded by MetaCyc_GHEG_1194_MONOMER or MetaCyc_GHEG_1267_MONOMER or MetaCyc_GHEG_2351_MONOMER.
- H(+) + NADH(2-) + 3-oxoadipyl-CoA(5-) <-> 3-hydroxyadipyl-CoA + NAD(+) in the intracellular. (S)-3-hydroxyacyl-CoA:NAD+ oxidoreductase (EC 1.1.1.157, 1.1.1.35), encoded by MetaCyc_GHEG_345_MONOMER or MetaCyc_GHEG_1403_MONOMER.
- H2O + 2,3-didehydroadipoyl-CoA <-> 3-hydroxyadipyl-CoA in the intracellular. (3S)-3-hydroxyacyl-CoA hydro-lyase (EC 4.2.1.17), encoded by VMUT_RS00095 [VMUT_0017].
- H(+) + NADH(2-) + phenylacetaldehyde <-> 2-phenylethanol + NAD(+) in the intracellular. Phenylethylalcohol:NAD+ oxidoreductase (EC 1.1.1.1, 1.1.1.90), encoded by MetaCyc_GHEG_857_MONOMER or MetaCyc_GHEG_1399_MONOMER.
- H2O + dioxygen + L-phenylalanine <-> NH4(+) + keto-phenylpyruvate + hydrogen peroxide in the intracellular. L-Phenylalanine:oxygen oxidoreductase (deaminating) (EC 1.4.3.2), encoded by VMUT_RS00025 [VMUT_0004] or VMUT_RS04020 [VMUT_0778] or VMUT_RS07955 [VMUT_1541].
- pyruvate + L-phenylalanine <-> keto-phenylpyruvate + L-alanine zwitterion in the intracellular. L-phenylalanine:pyruvate aminotransferase (EC 2.6.1.58), encoded by VMUT_RS00025 [VMUT_0004] or VMUT_RS04020 [VMUT_0778] or VMUT_RS07955 [VMUT_1541].

Genes: VMUT_RS00025, VMUT_RS04020, VMUT_RS07955, MetaCyc_GHEG_1359_MONOMER, VMUT_RS00095, MetaCyc_GHEG_1194_MONOMER, MetaCyc_GHEG_1267_MONOMER, MetaCyc_GHEG_2351_MONOMER, MetaCyc_GHEG_345_MONOMER, MetaCyc_GHEG_1403_MONOMER, MetaCyc_GHEG_857_MONOMER, MetaCyc_GHEG_1399_MONOMER

Subsystem: Phenylalanine metabolism